Glyoxylate and dicarboxylate metabolism in Bacillus thuringiensis serovar konkukian str 97 27
Subsystem of EMBL GEMs Bacillus thuringiensis serovar konkukian str 97 27, a genome-scale metabolic model of Bacillus thuringiensis serovar konkukian str 97 27. It holds 3 reactions and 3 genes.
The model file names no subsystems; reactions are grouped by the subsystem or pathway that their identifiers have in BiGG, VMH, KEGG or MetaCyc, so a group may be only a fragment of its pathway.

reaction | equation | compartment | EC | gene rule | PMID
Glycolate oxidase | Glycolate + O2 → Glyoxylate + Hydrogen peroxide | cytosol | 1.1.3.15 | YP_035523.1 | -
Glyoxylate oxidase | Glyoxylate + H2O + NAD+ → 2 H+ + NADH + Oxalate | cytosol | - | YP_037635.1 | -
Glycine oxidase | Glycine + H2O + O2 → Glyoxylate + Hydrogen peroxide + Ammonium | cytosol | 1.4.3.19, 1.4.3.3 | YP_034985.1 | -